A KEGG organism pathway
Organism: Streptomyces malaysiensis subsp. malaysiensis CGMCC0516 (Prokaryotes > Bacteria > Actinomycetota > Streptomyces)
The steps and any description are KEGG's general ones. This genome's genes are matched to them by orthology.
Only part of this genome's gene assignments is listed here.

Reactions
  Dolichyl phosphate D-mannose + [Protein]-L-serine <=> Dolichyl phosphate + G13027 (R07620, EC 2.4.1.109). Catalysed by dolichyl-phosphate-mannose-protein mannosyltransferase: BV401_27480.

This pathway is Other types of O-glycan biosynthesis - Streptomyces malaysiensis subsp. malaysiensis CGMCC0516.
KEGG pathway sauo00514
Class: Metabolism > Glycan biosynthesis and metabolism
